Glycine, serine and threonine metabolism in Dehalococcoides sp. (strain BAV1)
Subsystem of Path2Models BMID000000141284, a genome-scale metabolic model of Dehalococcoides sp. (strain BAV1). It holds 19 reactions and 30 genes.
The model assigns no subsystems; reactions are grouped by the KEGG pathway of their KEGG reaction, so a group may be only a fragment of its pathway. Arrows are two-way because the pipeline did not curate directions.

- ATP + L-aspartate(1-) ⇌ 4-phosphonato-L-aspartic acid(2-) + ADP in the intracellular. ATP:L-aspartate 4-phosphotransferase (EC 2.7.2.4), encoded by DehaBAV1_1378 or MetaCyc_GH6D_1427_MONOMER.
- H(+) + 4-phosphonato-L-aspartic acid(2-) + NADPH ⇌ L-aspartate 4-semialdehyde + NADP(+) + phosphate in the intracellular. L-Aspartate-4-semialdehyde:NADP+ oxidoreductase (phosphorylating) (EC 1.2.1.11), encoded by DehaBAV1_0863 or MetaCyc_GH6D_890_MONOMER.
- H(+) + NADH(2-) + L-aspartate 4-semialdehyde ⇌ L-homoserine zwitterion + NAD(+) in the intracellular. L-Homoserine:NAD+ oxidoreductase (EC 1.1.1.3), encoded by DehaBAV1_1016.
- H(+) + L-aspartate 4-semialdehyde + NADPH ⇌ L-homoserine zwitterion + NADP(+) in the intracellular. L-homoserine:NADP+ oxidoreductase (EC 1.1.1.3), encoded by DehaBAV1_1016 or MetaCyc_GH6D_1052_MONOMER.
- H(+) + O-phosphonato-L-homoserine(2-) + ADP ⇌ ATP + L-homoserine zwitterion in the intracellular. ATP:L-homoserine O-phosphotransferase (EC 2.7.1.39), encoded by MetaCyc_GH6D_391_MONOMER.
- H(+) + NADH(2-) + 3-phospho-hydroxypyruvate ⇌ 3-phospho-D-glycerate + NAD(+) in the intracellular. 3-Phospho-D-glycerate:NAD+ 2-oxidoreductase (EC 1.1.1.95), encoded by DehaBAV1_0574 or MetaCyc_GH6D_583_MONOMER.
- 3-phospho-D-glycerate ⇌ 2-phospho-D-glycerate in the intracellular. 2-Phospho-D-glycerate 2,3-phosphomutase (EC 5.4.2.1, 5.4.2.4), encoded by DehaBAV1_0673 or DehaBAV1_1230 or DehaBAV1_1380 or MetaCyc_GH6D_1268_MONOMER or MetaCyc_GH6D_637_MONOMER or MetaCyc_GH6D_688_MONOMER or MetaCyc_GH6D_1429_MONOMER.
- 2 H(+) + NADH(2-) + L-2-amino-3-oxobutanoate ⇌ L-threonine zwitterion + NAD(+) in the intracellular. L-threonine:NAD+ oxidoreductase (EC 1.1.1.103), encoded by MetaCyc_GH6D_250_MONOMER.
- glycine + acetaldehyde ⇌ L-threonine zwitterion in the intracellular. L-threonine acetaldehyde-lyase (glycine-forming) (EC 4.1.2.48, 4.1.2.5), encoded by DehaBAV1_0218 or MetaCyc_GH6D_222_MONOMER.
- O-phosphonato-L-homoserine(2-) + H2O ⇌ L-threonine zwitterion + phosphate in the intracellular. O-phospho-L-homoserine phosphate-lyase (adding water;L-threonine-forming) (EC 4.2.3.1, 4.2.99.2), encoded by DehaBAV1_1015 or MetaCyc_GH6D_1051_MONOMER.
- NH4(+) + 2-oxobutanoate ⇌ L-threonine zwitterion in the intracellular. L-threonine ammonia-lyase (2-oxobutanoate-forming) (EC 4.3.1.19), no gene assigned.
- H2O + D-glyceraldehyde 3-phosphate + L-tryptophan zwitterion ⇌ L-serine + (1S,2R)-1-C-(indol-3-yl)glycerol 3-phosphate(2-) in the intracellular. L-serine hydro-lyase [adding 1-C-(indol-3-yl)glycerol 3-phosphate; L-tryptophan and glyceraldehyde-3-phosphate-forming] (EC 4.2.1.20), encoded by DehaBAV1_0917 or DehaBAV1_1277 or DehaBAV1_1278 or MetaCyc_GH6D_951_MONOMER or MetaCyc_GH6D_1323_MONOMER or MetaCyc_GH6D_1324_MONOMER.
- (6R)-5,10-methylenetetrahydrofolate + H2O + glycine ⇌ L-serine + (6S)-5,6,7,8-tetrahydrofolate in the intracellular. 5,10-Methylenetetrahydrofolate:glycine hydroxymethyltransferase (EC 2.1.2.1), encoded by DehaBAV1_0413 or MetaCyc_GH6D_421_MONOMER.
- L-serine + glyoxylate ⇌ glycine + 3-hydroxypyruvate in the intracellular. L-Serine:glyoxylate aminotransferase (EC 2.6.1.45), encoded by DehaBAV1_0413.
- glycine + acetaldehyde ⇌ L-allothreonine zwitterion in the intracellular. L-Allothreonine acetaldehyde-lyase (EC 4.1.2.48, 4.1.2.49, 4.1.2.5), encoded by DehaBAV1_0218.
- H2O + O-phospho-L-serine ⇌ L-serine + phosphate in the intracellular. O-phospho-L-serine phosphohydrolase (EC 3.1.3.2, 3.1.3.26, 3.1.3.3, 3.1.3.8), no gene assigned.
- NH4(+) + dihydrolipoylprotein + (6R)-5,10-methylenetetrahydrofolate ⇌ (6S)-5,6,7,8-tetrahydrofolate + S(8)-aminomethyldihydrolipoylprotein in the intracellular. S-aminomethyldihydrolipoylprotein:(6S)-tetrahydrofolate aminomethyltransferase (ammonia-forming) (EC 2.1.2.10), encoded by DehaBAV1_0413.
- 2-oxoglutarate + O-phospho-L-serine ⇌ 3-phospho-hydroxypyruvate + L-glutamate in the intracellular. 3-Phosphoserine:2-oxoglutarate aminotransferase (EC 2.6.1.52), encoded by MetaCyc_GH6D_584_MONOMER.
- NH4(+) + hydrogen peroxide + methylglyoxal ⇌ ammonioacetone + H2O + dioxygen in the intracellular. aminoacetone:oxygen oxidoreductase(deaminating) (EC 1.4.3.21, 1.4.3.4), no gene assigned.